Terpenoid backbone biosynthesis in Enterococcus faecalis B1249
Subsystem of AGORA2 Enterococcus faecalis B1249, a genome-scale metabolic model of Enterococcus faecalis B1249, version 2.01. It holds 12 reactions and 6 genes.

1. 1-deoxy-D-xylulose 5-phosphate synthase (DXPS), EC 4.1.3.37
   Glyceraldehyde 3-phosphate + proton + Pyruvate => Carbon dioxide + 1-deoxy-D-xylulose 5-phosphate  (cytosol)
   MetaNetX MNXR55306

2. 1-deoxy-D-xylulose reductoisomerase (DXPRIi), EC 1.1.1.267
   1-deoxy-D-xylulose 5-phosphate + proton + Nicotinamide adenine dinucleotide phosphate - reduced => 2-C-methyl-D-erythritol 4-phosphate + Nicotinamide adenine dinucleotide phosphate  (cytosol)

3. 2-C-methyl-D-erythritol 4-phosphate cytidylyltransferase (MEPCT), EC 2.7.7.60
   2-C-methyl-D-erythritol 4-phosphate + CTP + proton => 4-(cytidine 5-diphospho)-2-C-methyl-D-erythritol + Diphosphate  (cytosol)
   Genes: SO3_RS16840
   MetaNetX MNXR69431

4. 4-(cytidine 5-diphospho)-2-C-methyl-D-erythritol kinase (CDPMEK), EC 2.7.1.148
   4-(cytidine 5-diphospho)-2-C-methyl-D-erythritol + ATP => 2-phospho-4-(cytidine 5-diphospho)-2-C-methyl-D-erythritol + ADP + proton  (cytosol)
   Genes: SO3_RS06060
   MetaNetX MNXR1102

5. 2-C-methyl-D-erythritol 2,4-cyclodiphosphate synthase (MECDPS), EC 4.6.1.12
   2-phospho-4-(cytidine 5-diphospho)-2-C-methyl-D-erythritol => 2-C-methyl-D-erythritol 2,4-cyclodiphosphate + CMP  (cytosol)
   Genes: SO3_RS06015
   MetaNetX MNXR3474

6. 2C-methyl-D-erythritol 2,4 cyclodiphosphate dehydratase (MECDPDH2), EC 1.17.7.1
   2-C-methyl-D-erythritol 2,4-cyclodiphosphate + Nicotinamide adenine dinucleotide - reduced => 1-hydroxy-2-methyl-2-(E)-butenyl 4-diphosphate + Water + Nicotinamide adenine dinucleotide  (cytosol)
   MetaNetX MNXR55700

7. 1-hydroxy-2-methyl-2-(E)-butenyl 4-diphosphate reductase (dmpp) (DMPPS), EC 1.17.1.2
   1-hydroxy-2-methyl-2-(E)-butenyl 4-diphosphate + proton + Nicotinamide adenine dinucleotide - reduced => Dimethylallyl diphosphate + Water + Nicotinamide adenine dinucleotide  (cytosol)
   MetaNetX MNXR68731

8. geranylgeranyltranstransferase (GGTT), EC 2.5.1.81
   2-trans,6-trans,10-trans-geranylgeranyl diphosphate(3-) + Isopentenyl diphosphate => all-trans-Pentaprenyl diphosphate + Diphosphate  (cytosol)
   Genes: (SO3_RS16260 or SO3_RS05420) or SO3_RS05415
   MetaNetX MNXR71442

9. trans-pentaprenyltranstransferase (PPTT), EC 2.5.1.90
   Isopentenyl diphosphate + all-trans-Pentaprenyl diphosphate => all-trans-Hexaprenyl diphosphate + Diphosphate  (cytosol)
   Genes: (SO3_RS16260 or SO3_RS05420) or SO3_RS05415
   MetaNetX MNXR74519

10. trans-hexaprenyltranstransferase (HEXTT), EC 2.5.1.30
   all-trans-Hexaprenyl diphosphate + Isopentenyl diphosphate => all-trans-Heptaprenyl diphosphate + Diphosphate  (cytosol)
   Genes: SO3_RS05415 and (SO3_RS16260 or SO3_RS05420)
   MetaNetX MNXR69238

11. all-trans-Heptaprenyltransferase (HETT), EC 2.5.1.90
   all-trans-Heptaprenyl diphosphate + Isopentenyl diphosphate => all-trans-Octaprenyl diphosphate + Diphosphate  (cytosol)
   MetaNetX MNXR74518

12. prenyl transferase (PREN), EC 2.5.1.30
   Farnesyl diphosphate + 4 Isopentenyl diphosphate => all-trans-Heptaprenyl diphosphate + 4 Diphosphate  (cytosol)

Genes: SO3_RS06060, SO3_RS16260, SO3_RS05420, SO3_RS05415, SO3_RS06015, SO3_RS16840